Ubiquinone and other terpenoid-quinone biosynthesis in Shigella dysenteriae M131649
Subsystem of Shigella dysenteriae M131649 (ModelSEED/ProjectNotebooks), a genome-scale metabolic model of Shigella dysenteriae M131649. It holds 17 reactions and 20 genes.
The model file names no subsystems; reactions are grouped by the subsystem or pathway that their identifiers have in BiGG, VMH, KEGG or MetaCyc, so a group may be only a fragment of its pathway.

reaction | equation | compartment | EC | gene rule | PMID
chorismate pyruvate-lyase (4-hydroxybenzoate-forming) | Chorismate → Pyruvate + 4-Hydroxybenzoate | cytosol | 4.1.3.40 | peg_593 | -
Hydroxybenzoate octaprenyltransferase | Farnesylfarnesylgeraniol + 4-Hydroxybenzoate → PPi + 3-Octaprenyl-4-hydroxybenzoate | cytosol | 2.5.1.-, 2.5.1.39 | peg_594 | -
Octaprenyl-hydroxybenzoate decarboxylase | H+ + 3-Octaprenyl-4-hydroxybenzoate → 2-Octaprenylphenol + CO2 | cytosol | 4.1.1.- | peg_3808 or peg_4089 or peg_479 | -
rxn03394 | H+ + O2 + 2-Octaprenylphenol + NADPH → 2-Octaprenyl-6-hydroxyphenol + H2O + NADP | cytosol | 1.14.13.- | peg_4095 | -
2-octaprenyl-6-hydroxyphenol methylase | 2-Octaprenyl-6-hydroxyphenol + S-Adenosyl-L-methionine ⇌ H+ + S-Adenosyl-homocysteine + 2-Octaprenyl-6-methoxyphenol | cytosol | 2.1.1.222 | peg_2684 | -
3-demethylubiquinone-9 3-o-methyltransferase | S-Adenosyl-L-methionine + 2-Octaprenyl-3-methyl-5-hydroxy-6-methoxy-1,4-benzoquinone ⇌ S-Adenosyl-homocysteine + Ubiquinone-8 | cytosol | 2.1.1.64 | peg_2684 | -
L-Tyrosine:2-oxoglutarate aminotransferase | L-Tyrosine + 2-Oxoglutarate ⇌ p-hydroxyphenylpyruvate + L-Glutamate | cytosol | 2.6.1.1, 2.6.1.5, 2.6.1.57 | peg_3065 or peg_612 | -
Chorismate hydroxymutase | Chorismate ⇌ Isochorismate | cytosol | 5.4.4.2, 5.4.99.6 | peg_529 or peg_5056 | -
2-succinyl-5-enolpyruvyl-6-hydroxy-3-cyclohexene-1-carboxylate | H+ + Isochorismate + 2-Oxoglutarate → 2-Succinyl-5-enolpyruvyl-6-hydroxy-3-cyclohexene-1-carboxylate + CO2 | cytosol | 2.2.1.9 | peg_530 | -
2-succinyl-6-hydroxy-2,4-cyclohexadiene-1-carboxylate synthase | 2-Succinyl-5-enolpyruvyl-6-hydroxy-3-cyclohexene-1-carboxylate → Pyruvate + SHCHC | cytosol | 4.2.99.20 | peg_531 | -
O-succinylbenzoate-CoA synthase | SHCHC → H2O + Succinylbenzoate | cytosol | 4.2.1.113 | peg_534 | -
O-Succinylbenzoate:CoA ligase (AMP-forming) | H+ + ATP + CoA + Succinylbenzoate → PPi + Succinylbenzoyl-CoA + AMP | cytosol | 6.2.1.26 | peg_535 | -
rxn05024 | H+ + Succinylbenzoyl-CoA → H2O + 1,4-Dihydroxy-2-naphthoyl-CoA | cytosol | 4.1.3.36 | peg_532 | -
rxn03397 | 2-Octaprenyl-6-methoxy-1,4-benzoquinone + S-Adenosyl-L-methionine → H+ + S-Adenosyl-homocysteine + 2-Octaprenyl-3-methyl-6-methoxy-1,4-benzoquinone | cytosol | 2.1.1.201 | peg_4097 | -
2-Octaprenyl-3-methyl-6-methoxy-1,4-benzoquinone ,NADPH2:oxygen | O2 + 2-Octaprenyl-3-methyl-6-methoxy-1,4-benzoquinone + NADPH → H2O + 2-Octaprenyl-3-methyl-5-hydroxy-6-methoxy-1,4-benzoquinone + NADP | cytosol | 1.14.13.- | peg_3375 | -
rxn04673 | 1-4-Dihydroxy-2-naphthoate + Phytyl diphosphate → H+ + PPi + CO2 + Demethylphylloquinone | cytosol | 2.5.1.- | peg_4806 or peg_4817 | -
rxn04674 | S-Adenosyl-L-methionine + Demethylphylloquinone → H+ + S-Adenosyl-homocysteine + Vitamin K1 | cytosol | 2.1.1.163 | peg_4097 | -